Metabolic pathways - Treponema pallidum subsp. pallidum DAL-1 (part 1 of 2)
KEGG pathway tpu01100
Organism: Treponema pallidum subsp. pallidum DAL-1 (Prokaryotes > Bacteria > Spirochaetota > Treponema)
Genes are placed on KEGG's reference pathway by orthology. The organism may not use every step.
Class: Pathway map

## Deoxyribonucleotide biosynthesis, ADP/GDP/CDP/UDP => dATP/dGTP/dCTP/dUTP (module M00053, complete in this genome)
Step 1: ADP <=> dADP. dADP + Thioredoxin disulfide + H2O <=> Thioredoxin + ADP (R02017, EC 1.17.4.1). Catalysed by ribonucleoside-diphosphate reductase alpha chain: nrdA (TPADAL_1008); ribonucleoside-diphosphate reductase beta chain: nrdB (TPADAL_0053).
Step 2: dADP <=> dATP. ATP + dADP <=> ADP + dATP (R01137, EC 2.7.4.6). Catalysed by nucleoside-diphosphate kinase: ndk (TPADAL_1010).
Step 3: New starting compound: GDP <=> dGDP. dGDP + Thioredoxin disulfide + H2O <=> GDP + Thioredoxin (R02019, EC 1.17.4.1). Catalysed by ribonucleoside-diphosphate reductase alpha chain: nrdA; ribonucleoside-diphosphate reductase beta chain: nrdB.
Step 4: dGDP <=> dGTP. ATP + dGDP <=> ADP + dGTP (R01857, EC 2.7.4.6). Catalysed by nucleoside-diphosphate kinase: ndk.
Step 5: New starting compound: CDP <=> dCDP. dCDP + Thioredoxin disulfide + H2O <=> Thioredoxin + CDP (R02024, EC 1.17.4.1). Catalysed by ribonucleoside-diphosphate reductase alpha chain: nrdA; ribonucleoside-diphosphate reductase beta chain: nrdB.
Step 6: dCDP <=> dCTP. ATP + dCDP <=> ADP + dCTP (R02326, EC 2.7.4.6). Catalysed by nucleoside-diphosphate kinase: ndk.
Step 7: New starting compound: UDP <=> dUDP. dUDP + Thioredoxin disulfide + H2O <=> Thioredoxin + UDP (R02018, EC 1.17.4.1). Catalysed by ribonucleoside-diphosphate reductase alpha chain: nrdA; ribonucleoside-diphosphate reductase beta chain: nrdB.
Step 8: dUDP <=> dUTP. ATP + dUDP <=> ADP + dUTP (R02331, EC 2.7.4.6). Catalysed by nucleoside-diphosphate kinase: ndk.

## Pyrimidine deoxyribonucleotide biosynthesis, UDP => dTTP (module M00938, complete in this genome)
Step 1: UDP <=> dUDP. Reaction R02018 (nrdA, nrdB), as in step 7 of module M00053.
Step 2: dUDP <=> dUTP. Reaction R02331 (ndk), as in step 8 of module M00053.
Step 3: dUTP <=> dUMP. dUTP + H2O <=> dUMP + Diphosphate (R02100, EC 3.6.1.23). Catalysed by dUTP diphosphatase: dut (TPADAL_0885).
Step 4: dUMP <=> dTMP. 5,10-Methylenetetrahydrofolate + dUMP + NADPH + H+ <=> Tetrahydrofolate + dTMP + NADP+ (R06613, EC 2.1.1.148). Catalysed by thymidylate synthase (FAD): thyX (TPADAL_1007).
Step 5: dTMP <=> dTDP. ATP + dTMP <=> ADP + dTDP (R02094, EC 2.7.4.9). Catalysed by dTMP kinase: tmk (TPADAL_0354).
Step 6: dTDP <=> dTTP. ATP + dTDP <=> ADP + dTTP (R02093, EC 2.7.4.6). Catalysed by nucleoside-diphosphate kinase: ndk.

## Pyrimidine ribonucleotide biosynthesis, UMP => UDP/UTP,CDP/CTP (module M00052, complete in this genome)
Step 1: UMP <=> UDP. ATP + UMP <=> ADP + UDP (R00158, EC 2.7.4.22). Catalysed by uridylate kinase: pyrH (TPADAL_0099).
Step 2: UDP <=> UTP. ATP + UDP <=> ADP + UTP (R00156, EC 2.7.4.6). Catalysed by nucleoside-diphosphate kinase: ndk.
Step 3: UTP <=> CTP. ATP + UTP + Ammonia <=> ADP + Orthophosphate + CTP (R00571, EC 6.3.4.2). Catalysed by CTP synthase: pyrG (TPADAL_0305). Alternatively: ATP + UTP + L-Glutamine + H2O <=> ADP + Orthophosphate + CTP + L-Glutamate (R00573, EC 6.3.4.2). Catalysed by CTP synthase: pyrG.
Step 4: CTP <=> CDP. ATP + CDP <=> ADP + CTP (R00570, EC 2.7.4.6). Catalysed by nucleoside-diphosphate kinase: ndk.

## Pentose phosphate pathway, oxidative phase, glucose-6P => ribulose-5P (module M00006, complete in this genome)
Step 1: beta-D-Glucose 6-phosphate <=> D-Glucono-1,5-lactone 6-phosphate. beta-D-Glucose 6-phosphate + NADP+ <=> D-Glucono-1,5-lactone 6-phosphate + NADPH + H+ (R02736, EC 1.1.1.363, 1.1.1.49). Catalysed by glucose-6-phosphate 1-dehydrogenase: zwf (TPADAL_0478). Alternatively: beta-D-Glucose 6-phosphate + NAD+ <=> D-Glucono-1,5-lactone 6-phosphate + NADH + H+ (R10907, EC 1.1.1.363). Catalysed by glucose-6-phosphate 1-dehydrogenase: zwf.
Step 2: D-Glucono-1,5-lactone 6-phosphate <=> 6-Phospho-D-gluconate. D-Glucono-1,5-lactone 6-phosphate + H2O <=> 6-Phospho-D-gluconate (R02035, EC 3.1.1.31). Catalysed by 6-phosphogluconolactonase: TPADAL_0477.
Step 3: 6-Phospho-D-gluconate <=> D-Ribulose 5-phosphate. 6-Phospho-D-gluconate + NADP+ <=> D-Ribulose 5-phosphate + CO2 + NADPH + H+ (R01528, EC 1.1.1.44). Catalysed by 6-phosphogluconate dehydrogenase: gnd (TPADAL_0331). Alternatively: 6-Phospho-D-gluconate + NAD+ <=> D-Ribulose 5-phosphate + CO2 + NADH + H+ (R10221, EC 1.1.1.343). Catalysed by 6-phosphogluconate dehydrogenase: gnd.

## Proline biosynthesis, glutamate => proline (module M00015, complete in this genome)
Step 1: L-Glutamate <=> L-Glutamyl 5-phosphate. ATP + L-Glutamate <=> ADP + L-Glutamyl 5-phosphate (R00239, EC 2.7.2.11). Catalysed by glutamate 5-kinase: proB (TPADAL_0351).
Step 2: L-Glutamyl 5-phosphate <=> L-Glutamate 5-semialdehyde. L-Glutamate 5-semialdehyde + Orthophosphate + NADP+ <=> L-Glutamyl 5-phosphate + NADPH + H+ (R03313, EC 1.2.1.41). Catalysed by glutamate-5-semialdehyde dehydrogenase: proA (TPADAL_0350).
Step 3: L-Glutamate 5-semialdehyde <=> (S)-1-Pyrroline-5-carboxylate. L-Glutamate 5-semialdehyde <=> (S)-1-Pyrroline-5-carboxylate + H2O (R03314). Non-enzymatic.
Step 4: (S)-1-Pyrroline-5-carboxylate <=> L-Proline. L-Proline + NADP+ <=> (S)-1-Pyrroline-5-carboxylate + NADPH + H+ (R01251, EC 1.5.1.2). Catalysed by pyrroline-5-carboxylate reductase: proC (TPADAL_0797).

## Phosphate acetyltransferase-acetate kinase pathway, acetyl-CoA => acetate (module M00579, complete in this genome)
Step 1: Acetyl-CoA <=> Acetyl phosphate. Acetyl-CoA + Orthophosphate <=> CoA + Acetyl phosphate (R00230, EC 2.3.1.8). Catalysed by phosphate acetyltransferase: pta (TPADAL_0094).
Step 2: Acetyl phosphate <=> Acetate. ATP + Acetate <=> ADP + Acetyl phosphate (R00315, EC 2.7.2.1). Catalysed by acetate kinase: ackA (TPADAL_0476).

## Pentose phosphate pathway (Pentose phosphate cycle) (module M00004, partly present)
Step 1: beta-D-Glucose 6-phosphate <=> D-Glucono-1,5-lactone 6-phosphate. Reaction R02736 (zwf), as in step 1 of module M00006. Alternatively: Reaction R10907 (zwf), as in step 1 of module M00006.
Step 2: D-Glucono-1,5-lactone 6-phosphate <=> 6-Phospho-D-gluconate. Reaction R02035 (TPADAL_0477), as in step 2 of module M00006.
Step 3: 6-Phospho-D-gluconate <=> D-Ribulose 5-phosphate. Reaction R01528 (gnd), as in step 3 of module M00006. Alternatively: Reaction R10221 (gnd), as in step 3 of module M00006.
Step 4: D-Ribulose 5-phosphate <=> D-Xylulose 5-phosphate (R01529, EC 5.1.3.1). Catalysed by ribulose-phosphate 3-epimerase: rpe (TPADAL_0945).
Step 5: From the product of step 3: D-Ribulose 5-phosphate <=> D-Ribose 5-phosphate. D-Ribose 5-phosphate <=> D-Ribulose 5-phosphate (R01056, EC 5.3.1.6). Catalysed by ribose 5-phosphate isomerase A: rpiA (TPADAL_0616).
Step 6: D-Ribose 5-phosphate + D-Xylulose 5-phosphate <=> Sedoheptulose 7-phosphate + D-Glyceraldehyde 3-phosphate. Sedoheptulose 7-phosphate + D-Glyceraldehyde 3-phosphate <=> D-Ribose 5-phosphate + D-Xylulose 5-phosphate (R01641, EC 2.2.1.1). Catalysed by transketolase: tktA (TPADAL_0560).
Step 7: Sedoheptulose 7-phosphate + D-Glyceraldehyde 3-phosphate <=> D-Erythrose 4-phosphate + D-Fructose 6-phosphate. Reaction R08575. No gene is listed for this step.
Step 8: D-Erythrose 4-phosphate + D-Xylulose 5-phosphate <=> D-Fructose 6-phosphate + D-Glyceraldehyde 3-phosphate. D-Fructose 6-phosphate + D-Glyceraldehyde 3-phosphate <=> D-Erythrose 4-phosphate + D-Xylulose 5-phosphate (R01067, EC 2.2.1.1). Catalysed by transketolase: tktA.
Step 9: D-Fructose 6-phosphate <=> alpha-D-Glucose 6-phosphate. alpha-D-Glucose 6-phosphate <=> D-Fructose 6-phosphate (R13199, EC 5.3.1.9). Catalysed by glucose-6-phosphate isomerase: pgi (TPADAL_0475).
Step 10: alpha-D-Glucose 6-phosphate <=> beta-D-Glucose 6-phosphate (R02739, EC 5.3.1.9). Catalysed by glucose-6-phosphate isomerase: pgi.

## Glycolysis (Embden-Meyerhof pathway), glucose => pyruvate (module M00001, partly present)
Step 1: alpha-D-Glucose <=> alpha-D-Glucose 6-phosphate. ATP + alpha-D-Glucose <=> ADP + alpha-D-Glucose 6-phosphate (R01786, EC 2.7.1.1). Catalysed by hexokinase: TPADAL_0505.
Step 2: alpha-D-Glucose 6-phosphate <=> D-Fructose 6-phosphate. Reaction R13199 (pgi), as in step 9 of module M00004.
Step 3: D-Fructose 6-phosphate <=> D-Fructose 1,6-bisphosphate. ATP + D-Fructose 6-phosphate <=> ADP + D-Fructose 1,6-bisphosphate (R00756, EC 2.7.1.11). Catalysed by 6-phosphofructokinase 1: pfk (TPADAL_0108).
Step 4: D-Fructose 1,6-bisphosphate <=> Glycerone phosphate + D-Glyceraldehyde 3-phosphate (R01068, EC 4.1.2.13). Catalysed by fructose-bisphosphate aldolase, class II: fbaB (TPADAL_0662).
Step 5: Glycerone phosphate <=> D-Glyceraldehyde 3-phosphate. D-Glyceraldehyde 3-phosphate <=> Glycerone phosphate (R01015, EC 5.3.1.1). Catalysed by triosephosphate isomerase (TIM): tpiA (TPADAL_0537).
Step 6: D-Glyceraldehyde 3-phosphate <=> 3-Phospho-D-glyceroyl phosphate. D-Glyceraldehyde 3-phosphate + Orthophosphate + NAD+ <=> 3-Phospho-D-glyceroyl phosphate + NADH + H+ (R01061, EC 1.2.1.12). Catalysed by glyceraldehyde 3-phosphate dehydrogenase (phosphorylating): gap (TPADAL_0844).
Step 7: 3-Phospho-D-glyceroyl phosphate <=> 3-Phospho-D-glycerate. ATP + 3-Phospho-D-glycerate <=> ADP + 3-Phospho-D-glyceroyl phosphate (R01512, EC 2.7.2.3). Catalysed by phosphoglycerate kinase: pgk (TPADAL_0538).
Step 8: 3-Phospho-D-glycerate <=> 2-Phospho-D-glycerate. 2-Phospho-D-glycerate <=> 3-Phospho-D-glycerate (R01518, EC 5.4.2.11). Catalysed by 2,3-bisphosphoglycerate-dependent phosphoglycerate mutase: TPADAL_0168.
Step 9: 2-Phospho-D-glycerate <=> Phosphoenolpyruvate. 2-Phospho-D-glycerate <=> Phosphoenolpyruvate + H2O (R00658, EC 4.2.1.11). Catalysed by enolase 1/2/3: eno (TPADAL_0817).
Step 10: Phosphoenolpyruvate <=> Pyruvate. Reaction R00200. No gene is listed for this step.

## Gluconeogenesis, oxaloacetate => fructose-6P (module M00003, partly present)
Step 1: Oxaloacetate <=> Phosphoenolpyruvate. GTP + Oxaloacetate <=> GDP + Phosphoenolpyruvate + CO2 (R00431, EC 4.1.1.32). Catalysed by phosphoenolpyruvate carboxykinase (GTP): pckG (TPADAL_0122). Alternatively: ITP + Oxaloacetate <=> IDP + Phosphoenolpyruvate + CO2 (R00726, EC 4.1.1.32). Catalysed by phosphoenolpyruvate carboxykinase (GTP): pckG.
Step 2: Phosphoenolpyruvate <=> 2-Phospho-D-glycerate. Reaction R00658 (eno), as in step 9 of module M00001.
Step 3: 2-Phospho-D-glycerate <=> 3-Phospho-D-glycerate. Reaction R01518 (TPADAL_0168), as in step 8 of module M00001.
Step 4: 3-Phospho-D-glycerate <=> 3-Phospho-D-glyceroyl phosphate. Reaction R01512 (pgk), as in step 7 of module M00001.
Step 5: 3-Phospho-D-glyceroyl phosphate <=> D-Glyceraldehyde 3-phosphate. Reaction R01061 (gap), as in step 6 of module M00001.
Step 6: D-Glyceraldehyde 3-phosphate <=> Glycerone phosphate. Reaction R01015 (tpiA), as in step 5 of module M00001.
Step 7: Glycerone phosphate + D-Glyceraldehyde 3-phosphate <=> D-Fructose 1,6-bisphosphate. Reaction R01068 (fbaB), as in step 4 of module M00001.
Step 8: D-Fructose 1,6-bisphosphate <=> D-Fructose 6-phosphate. Reaction R00762. No gene is listed for this step.

## C5 isoprenoid biosynthesis, non-mevalonate pathway (module M00096, partly present)
Step 1: D-Glyceraldehyde 3-phosphate + Pyruvate <=> 1-Deoxy-D-xylulose 5-phosphate. Pyruvate + D-Glyceraldehyde 3-phosphate <=> 1-Deoxy-D-xylulose 5-phosphate + CO2 (R05636, EC 2.2.1.7). Catalysed by 1-deoxy-D-xylulose-5-phosphate synthase: dxs (TPADAL_0824).
Step 2: 1-Deoxy-D-xylulose 5-phosphate <=> 2-C-Methyl-D-erythritol 4-phosphate. 2-C-Methyl-D-erythritol 4-phosphate + NADP+ <=> 1-Deoxy-D-xylulose 5-phosphate + NADPH + H+ (R05688, EC 1.1.1.267). Catalysed by 1-deoxy-D-xylulose-5-phosphate reductoisomerase: dxr (TPADAL_0601).
Step 3: 2-C-Methyl-D-erythritol 4-phosphate <=> 4-(Cytidine 5'-diphospho)-2-C-methyl-D-erythritol. 2-C-Methyl-D-erythritol 4-phosphate + CTP <=> 4-(Cytidine 5'-diphospho)-2-C-methyl-D-erythritol + Diphosphate (R05633, EC 2.7.7.60). Catalysed by 2-C-methyl-D-erythritol 4-phosphate cytidylyltransferase / 2-C-methyl-D-erythritol 2,4-cyclodiphosphate synthase: ispDF (TPADAL_0512).
Step 4: 4-(Cytidine 5'-diphospho)-2-C-methyl-D-erythritol <=> 2-Phospho-4-(cytidine 5'-diphospho)-2-C-methyl-D-erythritol. 4-(Cytidine 5'-diphospho)-2-C-methyl-D-erythritol + ATP <=> 2-Phospho-4-(cytidine 5'-diphospho)-2-C-methyl-D-erythritol + ADP (R05634, EC 2.7.1.148). Catalysed by 4-diphosphocytidyl-2-C-methyl-D-erythritol kinase: ispE (TPADAL_0371).
Step 5: 2-Phospho-4-(cytidine 5'-diphospho)-2-C-methyl-D-erythritol <=> 2-C-Methyl-D-erythritol 2,4-cyclodiphosphate. 2-Phospho-4-(cytidine 5'-diphospho)-2-C-methyl-D-erythritol <=> 2-C-Methyl-D-erythritol 2,4-cyclodiphosphate + CMP (R05637, EC 4.6.1.12). Catalysed by 2-C-methyl-D-erythritol 4-phosphate cytidylyltransferase / 2-C-methyl-D-erythritol 2,4-cyclodiphosphate synthase: ispDF.
Step 6: 2-C-Methyl-D-erythritol 2,4-cyclodiphosphate <=> 1-Hydroxy-2-methyl-2-butenyl 4-diphosphate. 2-C-Methyl-D-erythritol 2,4-cyclodiphosphate + 2 Reduced ferredoxin <=> 1-Hydroxy-2-methyl-2-butenyl 4-diphosphate + H2O + 2 Oxidized ferredoxin (R08689, EC 1.17.7.1). Catalysed by (E)-4-hydroxy-3-methylbut-2-enyl-diphosphate synthase: ispG (TPADAL_0446). Alternatively: 1-Hydroxy-2-methyl-2-butenyl 4-diphosphate + H2O + Oxidized flavodoxin <=> 2-C-Methyl-D-erythritol 2,4-cyclodiphosphate + Reduced flavodoxin (R10859, EC 1.17.7.3). Catalysed by (E)-4-hydroxy-3-methylbut-2-enyl-diphosphate synthase: ispG.
Step 7: 1-Hydroxy-2-methyl-2-butenyl 4-diphosphate <=> Isopentenyl diphosphate. 1-Hydroxy-2-methyl-2-butenyl 4-diphosphate + 2 Reduced ferredoxin + 2 H+ <=> Isopentenyl diphosphate + 2 Oxidized ferredoxin + H2O (R05884, EC 1.17.7.4). Catalysed by 4-hydroxy-3-methylbut-2-en-1-yl diphosphate reductase: ispH (TPADAL_0547).
Step 8: Isopentenyl diphosphate <=> Dimethylallyl diphosphate. Reaction R01123. No gene is listed for this step.

## UDP-MurNAc biosynthesis, Fru-6P => UDP-MurNAc (module M00995, partly present)
Step 1: D-Fructose 6-phosphate <=> D-Glucosamine 6-phosphate. L-Glutamine + D-Fructose 6-phosphate <=> L-Glutamate + D-Glucosamine 6-phosphate (R00768, EC 2.6.1.16). Catalysed by glutamine---fructose-6-phosphate transaminase (isomerizing): glmS (TPADAL_0861).
Step 2: D-Glucosamine 6-phosphate <=> alpha-D-Glucosamine 1-phosphate. Reaction R02060. No gene is listed for this step.
Step 3: alpha-D-Glucosamine 1-phosphate <=> N-Acetyl-alpha-D-glucosamine 1-phosphate. Reaction R05332. No gene is listed for this step.
Step 4: N-Acetyl-alpha-D-glucosamine 1-phosphate <=> UDP-N-acetyl-alpha-D-glucosamine. Reaction R00416. No gene is listed for this step.
Step 5: UDP-N-acetyl-alpha-D-glucosamine <=> UDP-N-acetyl-3-(1-carboxyvinyl)-D-glucosamine. Phosphoenolpyruvate + UDP-N-acetyl-alpha-D-glucosamine <=> UDP-N-acetyl-3-(1-carboxyvinyl)-D-glucosamine + Orthophosphate (R00660, EC 2.5.1.7). Catalysed by UDP-N-acetylglucosamine 1-carboxyvinyltransferase: murA (TPADAL_0029).
Step 6: UDP-N-acetyl-3-(1-carboxyvinyl)-D-glucosamine <=> UDP-N-acetylmuramate. UDP-N-acetylmuramate + NAD+ <=> UDP-N-acetyl-3-(1-carboxyvinyl)-D-glucosamine + NADH + H+ (R03191, EC 1.3.1.98). Catalysed by UDP-N-acetylmuramate dehydrogenase: murB (TPADAL_0090). Alternatively: UDP-N-acetylmuramate + NADP+ <=> UDP-N-acetyl-3-(1-carboxyvinyl)-D-glucosamine + NADPH + H+ (R03192, EC 1.3.1.98). Catalysed by UDP-N-acetylmuramate dehydrogenase: murB.

## C1-unit interconversion, prokaryotes (module M00140, partly present)
Step 1: Tetrahydrofolate <=> 5,10-Methylenetetrahydrofolate. 5,10-Methylenetetrahydrofolate + Glycine + H2O <=> Tetrahydrofolate + L-Serine (R00945, EC 2.1.2.1). Catalysed by glycine hydroxymethyltransferase: glyA (TPADAL_0329).
Step 2: 5,10-Methylenetetrahydrofolate <=> 5,10-Methenyltetrahydrofolate. 5,10-Methylenetetrahydrofolate + NADP+ <=> 5,10-Methenyltetrahydrofolate + NADPH (R01220, EC 1.5.1.5). Catalysed by methylenetetrahydrofolate dehydrogenase (NADP+) / methenyltetrahydrofolate cyclohydrolase: folD (TPADAL_0732).
Step 3: 5,10-Methenyltetrahydrofolate <=> 10-Formyltetrahydrofolate. 5,10-Methenyltetrahydrofolate + H2O <=> 10-Formyltetrahydrofolate + H+ (R01655, EC 3.5.4.9). Catalysed by methylenetetrahydrofolate dehydrogenase (NADP+) / methenyltetrahydrofolate cyclohydrolase: folD.
Step 4: 10-Formyltetrahydrofolate <=> Tetrahydrofolate. Reaction R00943. No gene is listed for this step.

## Coenzyme A biosynthesis, pantothenate => CoA (module M00120, partly present)
Step 1: Pantothenate <=> D-4'-Phosphopantothenate. ATP + Pantothenate <=> ADP + D-4'-Phosphopantothenate (R03018, EC 2.7.1.33). Catalysed by type III pantothenate kinase: TPADAL_0431.
Step 2: D-4'-Phosphopantothenate <=> (R)-4'-Phosphopantothenoyl-L-cysteine. Reaction R04230 or R04231. No gene is listed for this step.
Step 3: (R)-4'-Phosphopantothenoyl-L-cysteine <=> Pantetheine 4'-phosphate. Reaction R03269. No gene is listed for this step.
Step 4: Pantetheine 4'-phosphate <=> Dephospho-CoA. ATP + Pantetheine 4'-phosphate <=> Diphosphate + Dephospho-CoA (R03035, EC 2.7.7.3). Catalysed by pantetheine-phosphate adenylyltransferase: coaD (TPADAL_0283).
Step 5: Dephospho-CoA <=> CoA. ATP + Dephospho-CoA <=> ADP + CoA (R00130, EC 2.7.1.24). Catalysed by dephospho-CoA kinase: coaE (TPADAL_0296).

## Guanine ribonucleotide degradation, GMP => Urate (module M00959, partly present)
Step 1: GMP <=> Guanosine. GMP + H2O <=> Guanosine + Orthophosphate (R01227, EC 3.1.3.5). Catalysed by 5'/3'-nucleotidase: surE (TPADAL_0419); 5'-nucleotidase / UDP-sugar diphosphatase: ushA (TPADAL_0104).
Step 2: Guanosine <=> Guanine. Guanosine + Orthophosphate <=> Guanine + alpha-D-Ribose 1-phosphate (R02147, EC 2.4.2.1). Catalysed by purine-nucleoside phosphorylase: deoD (TPADAL_0734).
Step 3: Guanine <=> Xanthine. Reaction R01676. No gene is listed for this step.
Step 4: Xanthine <=> Urate. Xanthine + NAD+ + H2O <=> Urate + NADH + H+ (R02103, EC 1.17.1.4). Catalysed by xanthine dehydrogenase large subunit: coxL (TPADAL_0079).

## Adenine ribonucleotide biosynthesis, IMP => ADP,ATP (module M00049, partly present)
Step 1: IMP <=> N6-(1,2-Dicarboxyethyl)-AMP. Reaction R01135. No gene is listed for this step.
Step 2: N6-(1,2-Dicarboxyethyl)-AMP <=> AMP. Reaction R01083. No gene is listed for this step.
Step 3: AMP <=> ADP. ATP + AMP <=> 2 ADP (R00127, EC 2.7.4.3). Catalysed by adenylate kinase: adk (TPADAL_0595).
Step 4: ADP <=> ATP. ATP + NDP <=> ADP + Nucleoside triphosphate (R00331, EC 2.7.4.6). Catalysed by nucleoside-diphosphate kinase: ndk.

## Further reactions
* Acetyl-CoA <=> Pyruvate. 2 Reduced ferredoxin + Acetyl-CoA + CO2 + 2 H+ <=> 2 Oxidized ferredoxin + Pyruvate + CoA (R01196, EC 1.2.7.1). Catalysed by pyruvate-ferredoxin/flavodoxin oxidoreductase: TPADAL_0939.
* Acetyl-CoA <=> Pyruvate. Pyruvate + CoA + Oxidized flavodoxin <=> Acetyl-CoA + CO2 + Reduced flavodoxin (R10866, EC 1.2.8.1). Catalysed by pyruvate-ferredoxin/flavodoxin oxidoreductase: TPADAL_0939.
* Pyruvate <=> Phosphoenolpyruvate. ATP + Pyruvate + Orthophosphate <=> AMP + Phosphoenolpyruvate + Diphosphate (R00206, EC 2.7.9.1). Catalysed by pyruvate, orthophosphate dikinase: ppdK (TPADAL_0746).
* 2-Oxoglutarate <=> L-Glutamate. L-Glutamate + NADP+ + H2O <=> 2-Oxoglutarate + Ammonia + NADPH + H+ (R00248, EC 1.4.1.13). Catalysed by glutamate synthase (NADPH) small chain: gltD (TPADAL_0735).
* D-Erythrose 4-phosphate + Glycerone phosphate <=> Sedoheptulose 1,7-bisphosphate. Sedoheptulose 1,7-bisphosphate <=> Glycerone phosphate + D-Erythrose 4-phosphate (R01829, EC 4.1.2.13). Catalysed by fructose-bisphosphate aldolase, class II: fbaB.
* Dihydropteroate <=> Dihydrofolate. ATP + Dihydropteroate + L-Glutamate <=> ADP + Orthophosphate + Dihydrofolate (R02237, EC 6.3.2.12, 6.3.2.17). Catalysed by dihydrofolate synthase / folylpolyglutamate synthase: folC (TPADAL_0340).
* L-Methionine <=> S-Adenosyl-L-methionine. Orthophosphate + Diphosphate + S-Adenosyl-L-methionine <=> ATP + L-Methionine + H2O (R00177, EC 2.5.1.6). Catalysed by S-adenosylmethionine synthetase: metK (TPADAL_0794).
* 5'-Methylthioadenosine <=> 5-Methylthio-D-ribose. 5'-Methylthioadenosine + H2O <=> Adenine + 5-Methylthio-D-ribose (R01401, EC 3.2.2.9). Catalysed by adenosylhomocysteine nucleosidase: TPADAL_0170.
* L-Glutamate <=> L-Glutamyl-tRNA(Glu). tRNA(Glu) + L-Glutamate + ATP <=> L-Glutamyl-tRNA(Glu) + Diphosphate + AMP (R05578, EC 6.1.1.17). Catalysed by glutamyl-tRNA synthetase: gltX (TPADAL_0673).
* 2-Phosphoglycolate <=> Glycolate. 2-Phosphoglycolate + H2O <=> Glycolate + Orthophosphate (R01334, EC 3.1.3.18). Catalysed by phosphoglycolate phosphatase: gph (TPADAL_0554).
* Uridine <=> alpha-D-Ribose 1-phosphate. Uridine + Orthophosphate <=> Uracil + alpha-D-Ribose 1-phosphate (R01876, EC 2.4.2.3). Catalysed by uridine phosphorylase: udp (TPADAL_1027).
* Riboflavin <=> FMN. ATP + Riboflavin <=> ADP + FMN (R00549, EC 2.7.1.26). Catalysed by riboflavin kinase / FMN adenylyltransferase: ribF (TPADAL_0888).
* FMN <=> FAD. ATP + FMN <=> Diphosphate + FAD (R00161, EC 2.7.7.2). Catalysed by riboflavin kinase / FMN adenylyltransferase: ribF.
* Adenylyl-[sulfur-carrier protein] <=> Thiocarboxy-[sulfur-carrier protein]. [Enzyme]-S-sulfanylcysteine + Adenylyl-[sulfur-carrier protein] + Reduced acceptor <=> AMP + Thiocarboxy-[sulfur-carrier protein] + [Enzyme]-cysteine + Acceptor (R07461, EC 2.8.1.4). Catalysed by tRNA uracil 4-sulfurtransferase: thiI (TPADAL_0559).
* Nicotinate D-ribonucleotide <=> Deamino-NAD+. ATP + Nicotinate D-ribonucleotide <=> Diphosphate + Deamino-NAD+ (R03005, EC 2.7.7.18). Catalysed by nicotinate-nucleotide adenylyltransferase: nadD (TPADAL_0741).
* Deamino-NAD+ <=> NAD+. ATP + Deamino-NAD+ + L-Glutamine + H2O <=> AMP + Diphosphate + NAD+ + L-Glutamate (R00257, EC 6.3.5.1). Catalysed by NAD+ synthase (glutamine-hydrolysing): nadE (TPADAL_0780).
* Oxaloacetate <=> L-Aspartate. L-Aspartate + 2-Oxoglutarate <=> Oxaloacetate + L-Glutamate (R00355, EC 2.6.1.1). Catalysed by aspartate aminotransferase: TPADAL_0223.
* Anthraniloyl-CoA <=> 2-Methylquinolin-4-ol. Anthraniloyl-CoA + 2 Malonyl-CoA <=> 2-Methylquinolin-4-ol + 3 CO2 + 3 CoA (R12049, EC 2.3.1.-). Catalysed by acyl carrier protein: acpP (TPADAL_0808).
* 2-Dehydro-3-deoxy-6-phospho-D-gluconate <=> D-Glyceraldehyde 3-phosphate + Pyruvate (R05605, EC 4.1.2.14). Catalysed by 2-dehydro-3-deoxyphosphogluconate aldolase / (4S)-4-hydroxy-2-oxoglutarate aldolase: eda (TPADAL_0568).
* IMP <=> Inosine. IMP + H2O <=> Inosine + Orthophosphate (R01126, EC 3.1.3.5). Catalysed by 5'/3'-nucleotidase: surE; 5'-nucleotidase / UDP-sugar diphosphatase: ushA.
* AMP <=> Adenosine. AMP + H2O <=> Adenosine + Orthophosphate (R00183, EC 3.1.3.5). Catalysed by 5'/3'-nucleotidase: surE; 5'-nucleotidase / UDP-sugar diphosphatase: ushA.
* Inosine <=> Hypoxanthine. Inosine + Orthophosphate <=> Hypoxanthine + alpha-D-Ribose 1-phosphate (R01863, EC 2.4.2.1). Catalysed by purine-nucleoside phosphorylase: deoD.
* Hypoxanthine <=> Xanthine. Hypoxanthine + NAD+ + H2O <=> Xanthine + NADH + H+ (R01768, EC 1.17.1.4). Catalysed by xanthine dehydrogenase large subunit: coxL.
* Thiamine <=> Thiamin diphosphate. ATP + Thiamine <=> AMP + Thiamin diphosphate (R00619, EC 2.7.6.2). Catalysed by thiamine pyrophosphokinase: TPADAL_0518.
* Amylose <=> Starch (R02110, EC 2.4.1.18). Catalysed by 1,4-alpha-glucan branching enzyme: TPADAL_0358.
* S-Adenosyl-L-homocysteine <=> S-Ribosyl-L-homocysteine. S-Adenosyl-L-homocysteine + H2O <=> S-Ribosyl-L-homocysteine + Adenine (R00194, EC 3.2.2.9). Catalysed by adenosylhomocysteine nucleosidase: TPADAL_0170.
* L-Tyrosine <=> 3-(4-Hydroxyphenyl)pyruvate. L-Tyrosine + 2-Oxoglutarate <=> 3-(4-Hydroxyphenyl)pyruvate + L-Glutamate (R00734, EC 2.6.1.1). Catalysed by aspartate aminotransferase: TPADAL_0223.
* GDP <=> GTP. ATP + GDP <=> ADP + GTP (R00330, EC 2.7.4.6). Catalysed by nucleoside-diphosphate kinase: ndk.
* alpha-D-Galactose <=> alpha-D-Galactose 1-phosphate. ATP + alpha-D-Galactose <=> ADP + alpha-D-Galactose 1-phosphate (R01092, EC 2.7.1.6). Catalysed by galactokinase: galK (TPADAL_0418).
* 1-Acyl-sn-glycerol 3-phosphate <=> Phosphatidate. Phosphatidate + CoA <=> 1-Acyl-sn-glycerol 3-phosphate + Acyl-CoA (R02241, EC 2.3.1.51). Catalysed by 1-acyl-sn-glycerol-3-phosphate acyltransferase: TPADAL_0361.
* (S)-1-Pyrroline-5-carboxylate <=> L-Proline. L-Proline + NAD+ <=> (S)-1-Pyrroline-5-carboxylate + NADH + H+ (R01248, EC 1.5.1.2). Catalysed by pyrroline-5-carboxylate reductase: proC.
* Phenylpyruvate <=> L-Phenylalanine. L-Phenylalanine + 2-Oxoglutarate <=> Phenylpyruvate + L-Glutamate (R00694, EC 2.6.1.1). Catalysed by aspartate aminotransferase: TPADAL_0223.
* alpha-D-Glucose 6-phosphate <=> D-Glucose 1-phosphate. D-Glucose 1-phosphate <=> alpha-D-Glucose 6-phosphate (R00959, EC 5.4.2.2). Catalysed by phosphoglucomutase: TPADAL_0642.
* Phosphatidate <=> CDP-diacylglycerol. CTP + Phosphatidate <=> Diphosphate + CDP-diacylglycerol (R01799, EC 2.7.7.41). Catalysed by phosphatidate cytidylyltransferase: cdsA (TPADAL_0602).
* D-Mannose <=> D-Mannose 6-phosphate. ATP + D-Mannose <=> ADP + D-Mannose 6-phosphate (R01326, EC 2.7.1.1). Catalysed by hexokinase: TPADAL_0505.
* D-Glucose 1-phosphate <=> D-Glucose 6-phosphate (R08639, EC 5.4.2.2). Catalysed by phosphoglucomutase: TPADAL_0642.
* Hexadecanoic acid <=> Palmitoyl-CoA. ATP + Hexadecanoic acid + CoA <=> AMP + Palmitoyl-CoA + Diphosphate (R01280, EC 6.2.1.3). Catalysed by long-chain-fatty-acid---CoA ligase: fadD1 (TPADAL_0145).
* D-Ribose 5-phosphate <=> 5-Phospho-alpha-D-ribose 1-diphosphate. ATP + D-Ribose 5-phosphate <=> AMP + 5-Phospho-alpha-D-ribose 1-diphosphate (R01049, EC 2.7.6.1). Catalysed by ribose-phosphate pyrophosphokinase: prs (TPADAL_0294).
